Methane metabolism - Streptococcus pneumoniae TIGR4 (virulent serotype 4)
KEGG pathway spn00680
Organism: Streptococcus pneumoniae TIGR4 (virulent serotype 4) (Prokaryotes > Bacteria > Bacilli > Streptococcus)
Derived from the reference map by orthology, which does not show that the pathway is active here.
Class: Metabolism > Energy metabolism

[Formaldehyde assimilation, ribulose monophosphate pathway (module M00345, partly present)]
1. D-Ribulose 5-phosphate + Formaldehyde => D-arabino-Hex-3-ulose 6-phosphate. Reaction R05338. No gene is listed for this step.
2. D-arabino-Hex-3-ulose 6-phosphate => D-Fructose 6-phosphate. Reaction R05339. No gene is listed for this step.
3. D-Fructose 6-phosphate => D-Fructose 1,6-bisphosphate. ATP + D-Fructose 6-phosphate <=> ADP + D-Fructose 1,6-bisphosphate (R00756, EC 2.7.1.11). Catalysed by 6-phosphofructokinase 1: pfk (SP_0896).
4. D-Fructose 1,6-bisphosphate <=> D-Glyceraldehyde 3-phosphate. D-Fructose 1,6-bisphosphate <=> Glycerone phosphate + D-Glyceraldehyde 3-phosphate (R01068, EC 4.1.2.13). Catalysed by fructose-bisphosphate aldolase, class II: fba (SP_0605).

[Further reactions]
* Glycine => L-Serine. 5,10-Methylenetetrahydrofolate + Glycine + H2O <=> Tetrahydrofolate + L-Serine (R00945, EC 2.1.2.1). Catalysed by glycine hydroxymethyltransferase: glyA (SP_1024).
* 2-Phospho-D-glycerate <=> Phosphoenolpyruvate. 2-Phospho-D-glycerate <=> Phosphoenolpyruvate + H2O (R00658, EC 4.2.1.11). Catalysed by enolase 1/2/3: eno (SP_1128).
* Phosphoenolpyruvate => Oxaloacetate. Orthophosphate + Oxaloacetate <=> H2O + Phosphoenolpyruvate + CO2 (R00345, EC 4.1.1.31). Catalysed by phosphoenolpyruvate carboxylase: ppc (SP_1068).
* Acetate <=> Acetyl phosphate. ATP + Acetate <=> ADP + Acetyl phosphate (R00315, EC 2.7.2.1). Catalysed by acetate kinase: ackA (SP_2044).
* Acetyl phosphate <=> Acetyl-CoA. Acetyl-CoA + Orthophosphate <=> CoA + Acetyl phosphate (R00230, EC 2.3.1.8). Catalysed by phosphate acetyltransferase: pta (SP_1100).
* L-Serine => 5,10-Methylenetetrahydromethanopterin. L-Serine + 5,6,7,8-Tetrahydromethanopterin <=> 5,10-Methylenetetrahydromethanopterin + Glycine + H2O (R09099, EC 2.1.2.1). Catalysed by glycine hydroxymethyltransferase: glyA.
* 2-Phospho-D-glycerate <=> 3-Phospho-D-glycerate (R01518, EC 5.4.2.11). Catalysed by 2,3-bisphosphoglycerate-dependent phosphoglycerate mutase: gpmA (SP_1655).
